# Microbial metabolism in diverse environments - Canis lupus familiaris (dog)
KEGG pathway cfa01120
Organism: Canis lupus familiaris (dog) (Eukaryotes > Animals > Mammals > Carnivora)
Derived from the reference map by orthology, which does not show that the pathway is active here.
Class: Pathway map

Pentose phosphate pathway (Pentose phosphate cycle) (module M00004, complete in this genome):
1) beta-D-Glucose 6-phosphate <=> D-Glucono-1,5-lactone 6-phosphate. beta-D-Glucose 6-phosphate + NADP+ <=> D-Glucono-1,5-lactone 6-phosphate + NADPH + H+ (R02736, EC 1.1.1.363, 1.1.1.49). Catalysed by hexose-6-phosphate dehydrogenase: H6PD (489642).
2) D-Glucono-1,5-lactone 6-phosphate <=> 6-Phospho-D-gluconate. D-Glucono-1,5-lactone 6-phosphate + H2O <=> 6-Phospho-D-gluconate (R02035, EC 3.1.1.31). Catalysed by 6-phosphogluconolactonase: PGLS (610090).
3) 6-Phospho-D-gluconate <=> D-Ribulose 5-phosphate. 6-Phospho-D-gluconate + NADP+ <=> D-Ribulose 5-phosphate + CO2 + NADPH + H+ (R01528, EC 1.1.1.44). Catalysed by 6-phosphogluconate dehydrogenase: PGD (478236). Alternatively: 6-Phospho-D-gluconate + NAD+ <=> D-Ribulose 5-phosphate + CO2 + NADH + H+ (R10221, EC 1.1.1.343). Catalysed by 6-phosphogluconate dehydrogenase: PGD.
4) D-Ribulose 5-phosphate <=> D-Xylulose 5-phosphate (R01529, EC 5.1.3.1). Catalysed by ribulose-phosphate 3-epimerase: RPE (478893).
5) From the product of step 3: D-Ribulose 5-phosphate <=> D-Ribose 5-phosphate. D-Ribose 5-phosphate <=> D-Ribulose 5-phosphate (R01056, EC 5.3.1.6). Catalysed by ribose 5-phosphate isomerase A: RPIA (100856455).
6) D-Ribose 5-phosphate + D-Xylulose 5-phosphate <=> Sedoheptulose 7-phosphate + D-Glyceraldehyde 3-phosphate. Sedoheptulose 7-phosphate + D-Glyceraldehyde 3-phosphate <=> D-Ribose 5-phosphate + D-Xylulose 5-phosphate (R01641, EC 2.2.1.1). Catalysed by transketolase: TKT (476588), TKTL1 (481083).
7) Sedoheptulose 7-phosphate + D-Glyceraldehyde 3-phosphate <=> D-Erythrose 4-phosphate + D-Fructose 6-phosphate (R08575, EC 2.2.1.2). Catalysed by transaldolase: TALDO1 (100855463).
8) D-Erythrose 4-phosphate + D-Xylulose 5-phosphate <=> D-Fructose 6-phosphate + D-Glyceraldehyde 3-phosphate. D-Fructose 6-phosphate + D-Glyceraldehyde 3-phosphate <=> D-Erythrose 4-phosphate + D-Xylulose 5-phosphate (R01067, EC 2.2.1.1). Catalysed by transketolase: TKT, TKTL1.
9) D-Fructose 6-phosphate <=> alpha-D-Glucose 6-phosphate. alpha-D-Glucose 6-phosphate <=> D-Fructose 6-phosphate (R13199, EC 5.3.1.9). Catalysed by glucose-6-phosphate isomerase: 479379, GPI (611942).
10) alpha-D-Glucose 6-phosphate <=> beta-D-Glucose 6-phosphate (R02739, EC 5.3.1.9). Catalysed by glucose-6-phosphate isomerase: 479379, GPI.

Reductive pentose phosphate cycle (Calvin cycle) (module M00165, partly present):
1) CO2 + D-Ribulose 1,5-bisphosphate <=> 3-Phospho-D-glycerate. Reaction R00024. No gene is listed for this step.
2) 3-Phospho-D-glycerate <=> 3-Phospho-D-glyceroyl phosphate. ATP + 3-Phospho-D-glycerate <=> ADP + 3-Phospho-D-glyceroyl phosphate (R01512, EC 2.7.2.3). Catalysed by phosphoglycerate kinase: PGK2 (474933), PGK1 (480964).
3) 3-Phospho-D-glyceroyl phosphate <=> D-Glyceraldehyde 3-phosphate. D-Glyceraldehyde 3-phosphate + Orthophosphate + NAD+ <=> 3-Phospho-D-glyceroyl phosphate + NADH + H+ (R01061, EC 1.2.1.12). Catalysed by glyceraldehyde 3-phosphate dehydrogenase (phosphorylating): 100683724, 100685666, 100688969, 102151775, 102152592, 102154094, 106558049, 106558132, 106558345, 106559470, 106559694, 106560188, 111089999, 111094513, GAPDH (403755), 477441, 481849, 610338.
4) D-Glyceraldehyde 3-phosphate <=> Glycerone phosphate (R01015, EC 5.3.1.1). Catalysed by triosephosphate isomerase (TIM): TPI1 (477711).
5) D-Glyceraldehyde 3-phosphate + Glycerone phosphate <=> D-Fructose 1,6-bisphosphate. D-Fructose 1,6-bisphosphate <=> Glycerone phosphate + D-Glyceraldehyde 3-phosphate (R01068, EC 4.1.2.13). Catalysed by fructose-bisphosphate aldolase, class I: ALDOB (474787), ALDOA (479787), ALDOC (480622), 482320.
6) D-Fructose 1,6-bisphosphate <=> D-Fructose 6-phosphate. D-Fructose 1,6-bisphosphate + H2O <=> D-Fructose 6-phosphate + Orthophosphate (R00762, EC 3.1.3.11). Catalysed by fructose-1,6-bisphosphatase I: FBP1 (476299), FBP2 (476300).
7) D-Fructose 6-phosphate + D-Glyceraldehyde 3-phosphate <=> D-Erythrose 4-phosphate + D-Xylulose 5-phosphate. Reaction R01067 (TKT, TKTL1), as in step 8 of module M00004.
8) D-Erythrose 4-phosphate + Glycerone phosphate <=> Sedoheptulose 1,7-bisphosphate. Sedoheptulose 1,7-bisphosphate <=> Glycerone phosphate + D-Erythrose 4-phosphate (R01829, EC 4.1.2.13). Catalysed by fructose-bisphosphate aldolase, class I: ALDOB, ALDOA, ALDOC, 482320.
9) From the product of step 7: D-Erythrose 4-phosphate + D-Fructose 6-phosphate <=> Sedoheptulose 7-phosphate + D-Glyceraldehyde 3-phosphate. Reaction R08575 (TALDO1), as in step 7 of module M00004.
10) From the product of step 8: Sedoheptulose 1,7-bisphosphate <=> Sedoheptulose 7-phosphate. Reaction R01845. No gene is listed for this step.
11) Sedoheptulose 7-phosphate + D-Glyceraldehyde 3-phosphate <=> D-Ribose 5-phosphate + D-Xylulose 5-phosphate. Reaction R01641 (TKT, TKTL1), as in step 6 of module M00004.
12) D-Ribose 5-phosphate <=> D-Ribulose 5-phosphate. Reaction R01056 (RPIA), as in step 5 of module M00004.
13) From the product of step 11: D-Xylulose 5-phosphate <=> D-Ribulose 5-phosphate. Reaction R01529 (RPE), as in step 4 of module M00004.
14) D-Ribulose 5-phosphate <=> D-Ribulose 1,5-bisphosphate. Reaction R01523. No gene is listed for this step.

Further reactions:
Acetyl-CoA <=> Malonyl-CoA. ATP + Acetyl-CoA + HCO3- <=> ADP + Orthophosphate + Malonyl-CoA (R00742, EC 6.4.1.2). Catalysed by acetyl-CoA carboxylase / biotin carboxylase 2: ACACB (100685468); acetyl-CoA carboxylase / biotin carboxylase 1: ACACA (491130).
3-Hydroxypropionyl-CoA <=> Propenoyl-CoA. 3-Hydroxypropionyl-CoA <=> Propenoyl-CoA + H2O (R03045, EC 4.2.1.17). Catalysed by enoyl-CoA hydratase: ECHS1 (480828); enoyl-CoA hydratase / 3-hydroxyacyl-CoA dehydrogenase / 3,2-trans-enoyl-CoA isomerase: EHHADH (488110); enoyl-CoA hydratase / long-chain 3-hydroxyacyl-CoA dehydrogenase: HADHA (100856745).
Propanoyl-CoA <=> (S)-Methylmalonyl-CoA. ATP + Propanoyl-CoA + HCO3- <=> ADP + Orthophosphate + (S)-Methylmalonyl-CoA (R01859, EC 6.4.1.3). Catalysed by propionyl-CoA carboxylase alpha subunit: PCCA (476975); propionyl-CoA carboxylase beta subunit: PCCB (477076).
(S)-Methylmalonyl-CoA <=> (R)-Methylmalonyl-CoA. (R)-Methylmalonyl-CoA <=> (S)-Methylmalonyl-CoA (R02765, EC 5.1.99.1). Catalysed by methylmalonyl-CoA/ethylmalonyl-CoA epimerase: MCEE (479018).
(R)-Methylmalonyl-CoA <=> Succinyl-CoA (R00833, EC 5.4.99.2). Catalysed by methylmalonyl-CoA mutase: MMUT (474930).
Succinate <=> Fumarate. Quinone + Succinate <=> Hydroquinone + Fumarate (R02164, EC 1.3.5.1). Catalysed by succinate dehydrogenase (ubiquinone) flavoprotein subunit: SDHA (478634); succinate dehydrogenase (ubiquinone) iron-sulfur subunit: SDHB (478217); succinate dehydrogenase (ubiquinone) cytochrome b560 subunit: SDHC (478983).
Fumarate <=> (S)-Malate. (S)-Malate <=> Fumarate + H2O (R01082, EC 4.2.1.2). Catalysed by fumarate hydratase, class II: FH (480092).
Crotonoyl-CoA <=> (S)-3-Hydroxybutanoyl-CoA. (S)-3-Hydroxybutanoyl-CoA <=> Crotonoyl-CoA + H2O (R03026, EC 4.2.1.17). Catalysed by enoyl-CoA hydratase: ECHS1; enoyl-CoA hydratase / 3-hydroxyacyl-CoA dehydrogenase / 3,2-trans-enoyl-CoA isomerase: EHHADH; enoyl-CoA hydratase / long-chain 3-hydroxyacyl-CoA dehydrogenase: HADHA.
(S)-3-Hydroxybutanoyl-CoA <=> Acetoacetyl-CoA. (S)-3-Hydroxybutanoyl-CoA + NAD+ <=> Acetoacetyl-CoA + NADH + H+ (R01975, EC 1.1.1.35). Catalysed by 3-hydroxyacyl-CoA dehydrogenase: HADH (478506); enoyl-CoA hydratase / 3-hydroxyacyl-CoA dehydrogenase / 3,2-trans-enoyl-CoA isomerase: EHHADH.
Acetoacetyl-CoA <=> Acetyl-CoA. 2 Acetyl-CoA <=> CoA + Acetoacetyl-CoA (R00238, EC 2.3.1.9). Catalysed by acetyl-CoA C-acetyltransferase: ACAT2 (484063), ACAT1 (489421).
Pyruvate <=> Oxaloacetate. ATP + Pyruvate + HCO3- <=> ADP + Orthophosphate + Oxaloacetate (R00344, EC 6.4.1.1). Catalysed by pyruvate carboxylase: PC (483704).
Oxaloacetate <=> (S)-Malate. (S)-Malate + NAD+ <=> Oxaloacetate + NADH + H+ (R00342, EC 1.1.1.37). Catalysed by malate dehydrogenase: MDH1 (474614); malate dehydrogenase: 102151507, 102152275, MDH2 (482945).
2-Oxoglutarate <=> Isocitrate. Isocitrate + NADP+ <=> 2-Oxoglutarate + CO2 + NADPH + H+ (R00267, EC 1.1.1.42). Catalysed by isocitrate dehydrogenase: IDH1 (478889), IDH2 (479043).
Isocitrate <=> cis-Aconitate. Isocitrate <=> cis-Aconitate + H2O (R01900, EC 4.2.1.3). Catalysed by aconitate hydratase: ACO2 (474487), ACO1 (481576).
cis-Aconitate <=> Citrate. Citrate <=> cis-Aconitate + H2O (R01325, EC 4.2.1.3). Catalysed by aconitate hydratase: ACO2, ACO1.
Citrate <=> Acetyl-CoA. ATP + Citrate + CoA <=> ADP + Orthophosphate + Acetyl-CoA + Oxaloacetate (R00352, EC 2.3.3.8). Catalysed by ATP citrate (pro-S)-lyase: ACLY (607852).
(2S)-Ethylmalonyl-CoA <=> (2R)-Ethylmalonyl-CoA (R09979, EC 5.1.99.1). Catalysed by methylmalonyl-CoA/ethylmalonyl-CoA epimerase: MCEE.
Oxaloacetate + Acetyl-CoA <=> Citrate. Citrate + CoA <=> Acetyl-CoA + H2O + Oxaloacetate (R00351, EC 2.3.3.1). Catalysed by citrate synthase: CS (474403).
Isocitrate <=> Oxalosuccinate. Isocitrate + NADP+ <=> Oxalosuccinate + NADPH + H+ (R01899, EC 1.1.1.42). Catalysed by isocitrate dehydrogenase: IDH1, IDH2.
Oxalosuccinate <=> 2-Oxoglutarate. Oxalosuccinate <=> 2-Oxoglutarate + CO2 (R00268, EC 1.1.1.42). Catalysed by isocitrate dehydrogenase: IDH1, IDH2.
2-Oxoglutarate <=> L-Glutamate. L-Glutamate + NADP+ + H2O <=> 2-Oxoglutarate + Ammonia + NADPH + H+ (R00248, EC 1.4.1.3). Catalysed by glutamate dehydrogenase (NAD(P)+): GLUD1 (100684847).
Glutaryl-CoA <=> Crotonoyl-CoA. Glutaryl-CoA + Electron-transferring flavoprotein <=> Crotonoyl-CoA + Reduced electron-transferring flavoprotein + CO2 (R02488, EC 1.3.8.6). Catalysed by glutaryl-CoA dehydrogenase: GCDH (476696).
L-2-Aminoadipate <=> 2-Oxoadipate. L-2-Aminoadipate + 2-Oxoglutarate <=> 2-Oxoadipate + L-Glutamate (R01939, EC 2.6.1.39). Catalysed by kynurenine/2-aminoadipate aminotransferase: AADAT (486059).
Glycine <=> L-Serine. 5,10-Methylenetetrahydrofolate + Glycine + H2O <=> Tetrahydrofolate + L-Serine (R00945, EC 2.1.2.1). Catalysed by glycine hydroxymethyltransferase: SHMT1 (489536), SHMT2 (607458).
L-Serine <=> Hydroxypyruvate. L-Serine + Glyoxylate <=> Hydroxypyruvate + Glycine (R00588, EC 2.6.1.45). Catalysed by alanine-glyoxylate transaminase / serine-glyoxylate transaminase / serine-pyruvate transaminase: AGXT (100855679).
Hydroxypyruvate <=> D-Glycerate. D-Glycerate + NAD+ <=> Hydroxypyruvate + NADH + H+ (R01388, EC 1.1.1.81). Catalysed by glyoxylate/hydroxypyruvate reductase: GRHPR (612041).
D-Glycerate <=> 2-Phospho-D-glycerate. D-Glycerate + ATP <=> 2-Phospho-D-glycerate + ADP (R08572, EC 2.7.1.165). Catalysed by glycerate 2-kinase: GLYCTK (484738).
2-Phospho-D-glycerate <=> Phosphoenolpyruvate. 2-Phospho-D-glycerate <=> Phosphoenolpyruvate + H2O (R00658, EC 4.2.1.11). Catalysed by enolase 1/2/3: ENO2 (100856683), ENO3 (479469), ENO1 (479597).
5-Carboxy-2-pentenoyl-CoA <=> (3S)-3-Hydroxyadipyl-CoA. 5-Carboxy-2-pentenoyl-CoA + H2O <=> (3S)-3-Hydroxyadipyl-CoA (R06942, EC 4.2.1.17). Catalysed by enoyl-CoA hydratase: ECHS1; enoyl-CoA hydratase / 3-hydroxyacyl-CoA dehydrogenase / 3,2-trans-enoyl-CoA isomerase: EHHADH; enoyl-CoA hydratase / long-chain 3-hydroxyacyl-CoA dehydrogenase: HADHA.
(3S)-3-Hydroxyadipyl-CoA <=> 3-Oxoadipyl-CoA. (3S)-3-Hydroxyadipyl-CoA + NAD+ <=> 3-Oxoadipyl-CoA + NADH + H+ (R06941, EC 1.1.1.35). Catalysed by 3-hydroxyacyl-CoA dehydrogenase: HADH; enoyl-CoA hydratase / 3-hydroxyacyl-CoA dehydrogenase / 3,2-trans-enoyl-CoA isomerase: EHHADH.
Oxaloacetate <=> L-Aspartate. L-Aspartate + 2-Oxoglutarate <=> Oxaloacetate + L-Glutamate (R00355, EC 2.6.1.1). Catalysed by aspartate aminotransferase, cytoplasmic: GOT1L1 (475591), GOT1 (486834); aspartate aminotransferase, mitochondrial: GOT2 (478103).
Pyruvate <=> L-Alanine. L-Alanine + 2-Oxoglutarate <=> Pyruvate + L-Glutamate (R00258, EC 2.6.1.2). Catalysed by alanine transaminase: GPT2 (609510), GPT (609914).
Acetate <=> Acetyl-CoA. ATP + Acetate + CoA <=> AMP + Diphosphate + Acetyl-CoA (R00235, EC 6.2.1.1). Catalysed by acetyl-CoA synthetase: ACSS1 (477002), ACSS2 (477205).
Formate + Tetrahydrofolate <=> 10-Formyltetrahydrofolate. Tetrahydrofolate + Formate + ATP <=> ADP + Orthophosphate + 10-Formyltetrahydrofolate (R00943, EC 6.3.4.3). Catalysed by methylenetetrahydrofolate dehydrogenase (NADP+) / methenyltetrahydrofolate cyclohydrolase / formyltetrahydrofolate synthetase: MTHFD1 (480352).
10-Formyltetrahydrofolate <=> 5,10-Methenyltetrahydrofolate. 5,10-Methenyltetrahydrofolate + H2O <=> 10-Formyltetrahydrofolate + H+ (R01655, EC 3.5.4.9). Catalysed by methylenetetrahydrofolate dehydrogenase (NADP+) / methenyltetrahydrofolate cyclohydrolase / formyltetrahydrofolate synthetase: MTHFD1.
5,10-Methenyltetrahydrofolate <=> 5,10-Methylenetetrahydrofolate. 5,10-Methylenetetrahydrofolate + NADP+ <=> 5,10-Methenyltetrahydrofolate + NADPH (R01220, EC 1.5.1.5). Catalysed by methylenetetrahydrofolate dehydrogenase (NADP+) / methenyltetrahydrofolate cyclohydrolase / formyltetrahydrofolate synthetase: MTHFD1.
(2R)-3-Sulfolactate <=> 3-Sulfopyruvate. (2R)-3-Sulfolactate + NAD+ <=> 3-Sulfopyruvate + NADH + H+ (R07136, EC 1.1.1.37). Catalysed by malate dehydrogenase: MDH1; malate dehydrogenase: 102151507, 102152275, MDH2.
3-Oxopropanoate <=> Acetyl-CoA. 3-Oxopropanoate + CoA + NAD+ <=> Acetyl-CoA + CO2 + NADH + H+ (R00705, EC 1.2.1.18, 1.2.1.27). Catalysed by malonate-semialdehyde dehydrogenase (acetylating) / methylmalonate-semialdehyde dehydrogenase: ALDH6A1 (490779).
3-Oxopropanoate <=> Acetyl-CoA. 3-Oxopropanoate + CoA + NADP+ <=> Acetyl-CoA + CO2 + NADPH + H+ (R00706, EC 1.2.1.18). Catalysed by malonate-semialdehyde dehydrogenase (acetylating) / methylmalonate-semialdehyde dehydrogenase: ALDH6A1.
Glycerone <=> Glycerone phosphate. ATP + Glycerone <=> ADP + Glycerone phosphate (R01011, EC 2.7.1.29). Catalysed by triose/dihydroxyacetone kinase / FAD-AMP lyase (cyclizing): TKFC (483800).
D-Fructose 6-phosphate <=> D-Fructose 1,6-bisphosphate. ATP + D-Fructose 6-phosphate <=> ADP + D-Fructose 1,6-bisphosphate (R00756, EC 2.7.1.11). Catalysed by 6-phosphofructokinase 1: PFKM (403849), PFKP (478019), PFKL (487797).
(S)-Malate <=> Pyruvate + CO2. (S)-Malate + NADP+ <=> Pyruvate + CO2 + NADPH + H+ (R00216, EC 1.1.1.40). Catalysed by malate dehydrogenase (oxaloacetate-decarboxylating)(NADP+): ME1 (403709), ME3 (485151).
Sulfate <=> Adenylyl sulfate. ATP + Sulfate <=> Diphosphate + Adenylyl sulfate (R00529, EC 2.7.7.4). Catalysed by 3'-phosphoadenosine 5'-phosphosulfate synthase: PAPSS1 (478504), PAPSS2 (486463).
Adenylyl sulfate <=> 3'-Phosphoadenylyl sulfate. ATP + Adenylyl sulfate <=> ADP + 3'-Phosphoadenylyl sulfate (R00509, EC 2.7.1.25). Catalysed by 3'-phosphoadenosine 5'-phosphosulfate synthase: PAPSS1, PAPSS2.
Acetaldehyde <=> Acetate. Acetaldehyde + NAD+ + H2O <=> Acetate + NADH + H+ (R00710, EC 1.2.1.3). Catalysed by aldehyde dehydrogenase (NAD+): ALDH3A2 (100688308), ALDH1B1 (481620), ALDH16A1 (610267), ALDH2 (610941); aldehyde dehydrogenase family 9 member A1: ALDH9A1 (478991); aldehyde dehydrogenase family 7 member A1: ALDH7A1 (481486).
Acetaldehyde <=> Acetate. Acetaldehyde + NADP+ + H2O <=> Acetate + NADPH + H+ (R00711, EC 1.2.1.5). Catalysed by aldehyde dehydrogenase (NAD(P)+): ALDH3B1 (476003), ALDH3A1 (489526), 611806.
Ethylene oxide <=> Ethylene glycol. Ethylene oxide + H2O <=> Ethylene glycol (R05842, EC 3.3.2.10). Catalysed by soluble epoxide hydrolase / lipid-phosphate phosphatase: EPHX2 (477373).
Glycolate <=> Glyoxylate. Glycolate + NADP+ <=> Glyoxylate + NADPH + H+ (R00465, EC 1.1.1.79). Catalysed by glyoxylate/hydroxypyruvate reductase: GRHPR.
Glycolate <=> Glyoxylate. Glycolate + Oxygen <=> Glyoxylate + Hydrogen peroxide (R00475, EC 1.1.3.15). Catalysed by (S)-2-hydroxy-acid oxidase: HAO2 (475814), HAO1 (485774).
Succinate <=> Succinyl-CoA. ITP + Succinate + CoA <=> IDP + Orthophosphate + Succinyl-CoA (R00727, EC 6.2.1.4). Catalysed by succinyl-CoA synthetase alpha subunit: SUCLG1 (475775); succinyl-CoA synthetase beta subunit: SUCLG2 (476562), SUCLA2 (485448).
Fumarate + Acetoacetate <=> 4-Fumarylacetoacetate. Acetoacetate + Fumarate <=> 4-Fumarylacetoacetate + H2O (R01364, EC 3.7.1.2). Catalysed by fumarylacetoacetase: FAH (100855836).
Pyruvate <=> Phosphoenolpyruvate. ATP + Pyruvate <=> ADP + Phosphoenolpyruvate (R00200, EC 2.7.1.40). Catalysed by pyruvate kinase: PKM (403874).
Pyruvate <=> Acetyl-CoA. Pyruvate + CoA + NAD+ <=> Acetyl-CoA + CO2 + NADH + H+ (R00209, EC 1.2.1.104). Catalysed by pyruvate dehydrogenase E1 component subunit alpha: PDHA2 (119867228); pyruvate dehydrogenase E1 component subunit beta: PDHB (476574); dihydrolipoyl dehydrogenase: DLD (403978); pyruvate dehydrogenase E2 component (dihydrolipoyllysine-residue acetyltransferase): DLAT (489406).
Succinate semialdehyde <=> Succinate. Succinate semialdehyde + NAD+ + H2O <=> Succinate + NADH + H+ (R00713, EC 1.2.1.24). Catalysed by succinate-semialdehyde dehydrogenase: ALDH5A1 (488246).
Oxaloacetate <=> Phosphoenolpyruvate. GTP + Oxaloacetate <=> GDP + Phosphoenolpyruvate + CO2 (R00431, EC 4.1.1.32). Catalysed by phosphoenolpyruvate carboxykinase (GTP): PCK1 (403560), PCK2 (480255).
Oxaloacetate <=> Phosphoenolpyruvate. ITP + Oxaloacetate <=> IDP + Phosphoenolpyruvate + CO2 (R00726, EC 4.1.1.32). Catalysed by phosphoenolpyruvate carboxykinase (GTP): PCK1, PCK2.
L-Glutamate <=> 2-Oxoglutarate. L-Glutamate + NAD+ + H2O <=> 2-Oxoglutarate + Ammonia + NADH + H+ (R00243, EC 1.4.1.3). Catalysed by glutamate dehydrogenase (NAD(P)+): GLUD1.
2-Oxoglutarate <=> Succinyl-CoA. 2-Oxoglutarate + CoA + NAD+ <=> Succinyl-CoA + CO2 + NADH + H+ (R08549, EC 1.2.1.105). Catalysed by 2-oxoglutarate dehydrogenase E1 component: OGDH (475499), OGDHL (477748); dihydrolipoyl dehydrogenase: DLD; 2-oxoglutarate dehydrogenase E2 component (dihydrolipoamide succinyltransferase): DLST (100856446).
L-Glutamate <=> 4-Aminobutanoate. L-Glutamate <=> 4-Aminobutanoate + CO2 (R00261, EC 4.1.1.15). Catalysed by glutamate decarboxylase: GAD1 (478794), 483960, GAD2 (487107).
4-Aminobutanoate <=> Succinate semialdehyde. 4-Aminobutanoate + 2-Oxoglutarate <=> Succinate semialdehyde + L-Glutamate (R01648, EC 2.6.1.19). Catalysed by 4-aminobutyrate aminotransferase / (S)-3-amino-2-methylpropionate transaminase: ABAT (479856).
L-Glutamate <=> L-Glutamyl-tRNA(Glu). tRNA(Glu) + L-Glutamate + ATP <=> L-Glutamyl-tRNA(Glu) + Diphosphate + AMP (R05578, EC 6.1.1.17). Catalysed by glutamyl-tRNA synthetase: EARS2 (479807); bifunctional glutamyl/prolyl-tRNA synthetase: EPRS1 (478962).
5-Aminolevulinate <=> Porphobilinogen. 2 5-Aminolevulinate <=> Porphobilinogen + 2 H2O (R00036, EC 4.2.1.24). Catalysed by porphobilinogen synthase: ALAD (474808).
Porphobilinogen <=> Hydroxymethylbilane. 4 Porphobilinogen + H2O <=> Hydroxymethylbilane + 4 Ammonia (R00084, EC 2.5.1.61). Catalysed by hydroxymethylbilane synthase: HMBS (489373).
Hydroxymethylbilane <=> Uroporphyrinogen III. Hydroxymethylbilane <=> Uroporphyrinogen III + H2O (R03165, EC 4.2.1.75). Catalysed by uroporphyrinogen-III synthase: UROS (492116).
Isocitrate <=> 2-Oxoglutarate. Isocitrate + NAD+ <=> 2-Oxoglutarate + CO2 + NADH + H+ (R00709, EC 1.1.1.41). Catalysed by isocitrate dehydrogenase (NAD+): IDH3B (477177), IDH3A (479066), IDH3G (481081).
3-Phospho-D-glycerate <=> 3-Phosphonooxypyruvate. 3-Phospho-D-glycerate + NAD+ <=> 3-Phosphonooxypyruvate + NADH + H+ (R01513, EC 1.1.1.95). Catalysed by D-3-phosphoglycerate dehydrogenase / 2-oxoglutarate reductase: PHGDH (607890).
D-Ribose 5-phosphate <=> 5-Phospho-alpha-D-ribose 1-diphosphate. ATP + D-Ribose 5-phosphate <=> AMP + 5-Phospho-alpha-D-ribose 1-diphosphate (R01049, EC 2.7.6.1). Catalysed by ribose-phosphate pyrophosphokinase: PRPS1L1 (100686175), 106558085, PRPS2 (476855), PRPS1 (481011), 611563.
L-Pipecolate <=> (S)-2,3,4,5-Tetrahydropyridine-2-carboxylate. L-Pipecolate + Oxygen <=> (S)-2,3,4,5-Tetrahydropyridine-2-carboxylate + Hydrogen peroxide (R02204, EC 1.5.3.7). Catalysed by sarcosine oxidase / L-pipecolate oxidase: PIPOX (491177).
L-2-Aminoadipate 6-semialdehyde <=> L-2-Aminoadipate. L-2-Aminoadipate 6-semialdehyde + NAD+ + H2O <=> L-2-Aminoadipate + NADH + H+ (R03102, EC 1.2.1.31). Catalysed by aldehyde dehydrogenase family 7 member A1: ALDH7A1.
L-2-Aminoadipate 6-semialdehyde <=> L-2-Aminoadipate. L-2-Aminoadipate 6-semialdehyde + NADP+ + H2O <=> L-2-Aminoadipate + NADPH + H+ (R03103, EC 1.2.1.31). Catalysed by aldehyde dehydrogenase family 7 member A1: ALDH7A1.
L-Serine <=> 5,10-Methylenetetrahydromethanopterin. L-Serine + 5,6,7,8-Tetrahydromethanopterin <=> 5,10-Methylenetetrahydromethanopterin + Glycine + H2O (R09099, EC 2.1.2.1). Catalysed by glycine hydroxymethyltransferase: SHMT1, SHMT2.
2-Phospho-D-glycerate <=> 3-Phospho-D-glycerate (R01518, EC 5.4.2.11). Catalysed by 2,3-bisphosphoglycerate-dependent phosphoglycerate mutase: PGAM2 (475495), PGAM1 (477786); bisphosphoglycerate/phosphoglycerate mutase: BPGM (482704).
alpha-D-Glucose 6-phosphate <=> beta-D-Fructose 6-phosphate (R02740, EC 5.3.1.9). Catalysed by glucose-6-phosphate isomerase: 479379, GPI.
Homogentisate <=> 4-Maleylacetoacetate. Homogentisate + Oxygen <=> 4-Maleylacetoacetate (R02519, EC 1.13.11.5). Catalysed by homogentisate 1,2-dioxygenase: HGD (478578).
4-Maleylacetoacetate <=> 4-Fumarylacetoacetate (R03181, EC 5.2.1.2). Catalysed by maleylacetoacetate isomerase: GSTZ1 (490806).
3-Fumarylpyruvate <=> Fumarate + Pyruvate. 3-Fumarylpyruvate + H2O <=> Fumarate + Pyruvate (R01085, EC 3.7.1.5). Catalysed by acylpyruvate hydrolase: FAHD1 (490068).
Gentisate aldehyde <=> 2,5-Dihydroxybenzoate. 2,5-Dihydroxybenzoate + Hydrogen peroxide <=> Gentisate aldehyde + Oxygen + H2O (R02657, EC 1.2.3.1). Catalysed by aldehyde oxidase: AOX4 (488467), AOX2 (608849).
S-(Hydroxymethyl)glutathione <=> S-Formylglutathione. S-(Hydroxymethyl)glutathione + NAD+ <=> S-Formylglutathione + NADH + H+ (R06983, EC 1.1.1.284). Catalysed by S-(hydroxymethyl)glutathione dehydrogenase / alcohol dehydrogenase: ADH5 (609781).
S-Formylglutathione <=> Formate. S-Formylglutathione + H2O <=> Formate + Glutathione (R00527, EC 3.1.2.12). Catalysed by S-formylglutathione hydrolase: ESD (607116).
5-Methyltetrahydrofolate <=> 5,10-Methylenetetrahydrofolate. 5-Methyltetrahydrofolate + NADP+ <=> 5,10-Methylenetetrahydrofolate + NADPH + H+ (R01224, EC 1.5.1.53). Catalysed by methylenetetrahydrofolate reductase (NADPH): MTHFR (478230).
D-Gluconic acid <=> 6-Phospho-D-gluconate. ATP + D-Gluconic acid <=> ADP + 6-Phospho-D-gluconate (R01737, EC 2.7.1.12). Catalysed by gluconokinase: IDNK (484150).
Xanthine <=> Urate. Xanthine + NAD+ + H2O <=> Urate + NADH + H+ (R02103, EC 1.17.1.4). Catalysed by xanthine dehydrogenase/oxidase: XDH (483028).
Urate <=> 5-Hydroxyisourate. Urate + Oxygen + H2O <=> 5-Hydroxyisourate + Hydrogen peroxide (R02106, EC 1.7.3.3). Catalysed by urate oxidase: UOX (490189).
Allantoate <=> (S)-Ureidoglycolate + Urea. Allantoate + H2O <=> (S)-Ureidoglycolate + Urea (R02422, EC 3.5.3.4). Catalysed by allantoicase: ALLC (475651).
Ammonia <=> L-Glutamine. ATP + L-Glutamate + Ammonia <=> ADP + Orthophosphate + L-Glutamine (R00253, EC 6.3.1.2). Catalysed by glutamine synthetase: GLUL (403443), 612295.
1,3,7-Trimethyluric acid <=> 3,6,8-Trimethylallantoin. 1,3,7-Trimethyluric acid + Oxygen + 2 H2O <=> 3,6,8-Trimethylallantoin + CO2 + Hydrogen peroxide (R07981, EC 1.7.3.3). Catalysed by urate oxidase: UOX.
3'-Phosphoadenylyl sulfate <=> Adenylyl sulfate. 3'-Phosphoadenylyl sulfate + H2O <=> Adenylyl sulfate + Orthophosphate (R00508, EC 3.1.3.7). Catalysed by 3'(2'), 5'-bisphosphate nucleotidase: BPNT1 (608525); Golgi-resident PAP phosphatase: BPNT2 (477890).
Sulfite <=> Sulfate. Sulfite + Oxygen + H2O <=> Sulfate + Hydrogen peroxide (R00533, EC 1.8.3.1). Catalysed by sulfite oxidase: SUOX (481103).
Hydrogen sulfide <=> S-Sulfanylglutathione. Hydrogen sulfide + Glutathione + Quinone <=> S-Sulfanylglutathione + Hydroquinone (R11929, EC 1.8.5.8). Catalysed by eukaryotic sulfide quinone oxidoreductase: SQOR (478289).
S-Sulfanylglutathione <=> Sulfite. S-Sulfanylglutathione + Oxygen + H2O <=> Glutathione + Sulfite (R08678, EC 1.13.11.18). Catalysed by sulfur dioxygenase: ETHE1 (612416).
Methanethiol <=> Hydrogen sulfide. Methanethiol + Oxygen + H2O <=> Hydrogen sulfide + Formaldehyde + Hydrogen peroxide (R01851, EC 1.8.3.4). Catalysed by methanethiol oxidase: SELENBP1 (475847).
Thiosulfate <=> Sulfite. Thiosulfate + Cyanide ion <=> Sulfite + Thiocyanate (R01931, EC 2.8.1.1). Catalysed by thiosulfate/3-mercaptopyruvate sulfurtransferase: MPST (474515), TST (481275).
Carbamoyl phosphate <=> Ammonia + CO2. 2 ATP + Ammonia + CO2 + H2O <=> 2 ADP + Orthophosphate + Carbamoyl phosphate (R00149, EC 6.3.4.16). Catalysed by carbamoyl-phosphate synthase (ammonia): CPS1 (488506).
D-Glucose 1-phosphate <=> UDP-glucose. UTP + D-Glucose 1-phosphate <=> Diphosphate + UDP-glucose (R00289, EC 2.7.7.9). Catalysed by UTP--glucose-1-phosphate uridylyltransferase: UGP2 (474615).
UDP-glucose <=> UDP-glucuronate. UDP-glucose + H2O + 2 NAD+ <=> UDP-glucuronate + 2 NADH + 2 H+ (R00286, EC 1.1.1.22). Catalysed by UDPglucose 6-dehydrogenase: UGDH (479107).
O-Phospho-L-serine <=> L-Serine. O-Phospho-L-serine + H2O <=> L-Serine + Orthophosphate (R00582, EC 3.1.3.3). Catalysed by phosphoserine phosphatase: PSPH (489783).
Ethanol <=> Acetaldehyde. Ethanol + NADP+ <=> Acetaldehyde + NADPH + H+ (R00746, EC 1.1.1.2). Catalysed by alcohol dehydrogenase (NADP+): AKR1A1 (610537).
Ethanol <=> Acetaldehyde. Ethanol + NAD+ <=> Acetaldehyde + NADH + H+ (R00754, EC 1.1.1.1). Catalysed by S-(hydroxymethyl)glutathione dehydrogenase / alcohol dehydrogenase: ADH5.
D-Fructose <=> D-Fructose 1-phosphate. ATP + D-Fructose <=> ADP + D-Fructose 1-phosphate (R00866, EC 2.7.1.3). Catalysed by ketohexokinase: KHK (100170647).
D-Fructose 1-phosphate <=> Glycerone phosphate. D-Fructose 1-phosphate <=> Glycerone phosphate + D-Glyceraldehyde (R02568, EC 4.1.2.13). Catalysed by fructose-bisphosphate aldolase, class I: ALDOB, ALDOA, ALDOC, 482320.
alpha-D-Glucose <=> beta-D-Glucose (R01602, EC 5.1.3.3). Catalysed by aldose 1-epimerase: GALM (483039).
D-Glucono-1,5-lactone <=> D-Gluconic acid. D-Glucono-1,5-lactone + H2O <=> D-Gluconic acid (R01519, EC 3.1.1.17). Catalysed by gluconolactonase: RGN (480893).
beta-D-Glucose <=> beta-D-Glucose 6-phosphate. ATP + beta-D-Glucose <=> ADP + beta-D-Glucose 6-phosphate (R01600, EC 2.7.1.1, 2.7.1.2). Catalysed by hexokinase: HK2 (100856448), HK1 (479234), HKDC1 (489019), HK3 (489096); glucokinase: GCK (606490).
beta-D-Glucose <=> beta-D-Glucose 6-phosphate. beta-D-Glucose + ADP <=> beta-D-Glucose 6-phosphate + AMP (R09086, EC 2.7.1.147). Catalysed by ADP-dependent glucokinase: ADPGK (478360).
alpha-D-Glucose <=> alpha-D-Glucose 6-phosphate. ATP + alpha-D-Glucose <=> ADP + alpha-D-Glucose 6-phosphate (R01786, EC 2.7.1.1, 2.7.1.2). Catalysed by hexokinase: HK2, HK1, HKDC1, HK3; glucokinase: GCK.
alpha-D-Glucose <=> alpha-D-Glucose 6-phosphate. alpha-D-Glucose + ADP <=> alpha-D-Glucose 6-phosphate + AMP (R09085, EC 2.7.1.147). Catalysed by ADP-dependent glucokinase: ADPGK.
D-Glucose 1-phosphate <=> alpha-D-Glucose 6-phosphate (R00959, EC 5.4.2.2). Catalysed by phosphoglucomutase: PGM1 (479545); phosphoglucomutase / phosphopentomutase: PGM2 (479116).
Butanoyl-CoA <=> Crotonoyl-CoA. Butanoyl-CoA + FAD <=> FADH2 + Crotonoyl-CoA (R01175, EC 1.3.8.1). Catalysed by butyryl-CoA dehydrogenase: ACADS (477517).
Benzoyl phosphate <=> Benzoate. Benzoyl phosphate + H2O <=> Benzoate + Orthophosphate (R01421, EC 3.6.1.7). Catalysed by acylphosphatase: ACYP2 (474595), ACYP1 (480390).
Pyridoxal <=> 4-Pyridoxate. Pyridoxal + Oxygen + H2O <=> 4-Pyridoxate + Hydrogen peroxide (R01709, EC 1.2.3.1). Catalysed by aldehyde oxidase: AOX4, AOX2.
Pyridoxamine <=> Pyridoxal. Pyridoxamine + H2O + Oxygen <=> Pyridoxal + Ammonia + Hydrogen peroxide (R01710, EC 1.4.3.5). Catalysed by pyridoxamine 5'-phosphate oxidase: PNPO (480540).
Pyridoxine <=> Pyridoxal. Pyridoxine + Oxygen <=> Pyridoxal + Hydrogen peroxide (R01711, EC 1.4.3.5). Catalysed by pyridoxamine 5'-phosphate oxidase: PNPO.
L-Threonine <=> Glycine. L-Threonine <=> Glycine + Acetaldehyde (R00751, EC 4.1.2.48). Catalysed by threonine aldolase: THA1 (491550).
(S)-Lactate <=> Pyruvate. (S)-Lactate + NAD+ <=> Pyruvate + NADH + H+ (R00703, EC 1.1.1.27). Catalysed by L-lactate dehydrogenase: 100684709, 100685603, 100686034, 102153001, LDHA (476882), LDHC (476883), LDHB (477675), LDHAL6B (484048), 485449, 490690, 609911.
epsilon-Caprolactone <=> 6-Hydroxyhexanoic acid. epsilon-Caprolactone + H2O <=> 6-Hydroxyhexanoic acid (R03751, EC 3.1.1.17). Catalysed by gluconolactonase: RGN.
6-Hydroxyhexanoic acid <=> Adipate semialdehyde. 6-Hydroxyhexanoic acid + NADP+ <=> Adipate semialdehyde + NADPH + H+ (R05231, EC 1.1.1.2). Catalysed by alcohol dehydrogenase (NADP+): AKR1A1.
3-Hydroxy-3-(4-methylpent-3-en-1-yl)glutaryl-CoA <=> 7-Methyl-3-oxo-6-octenoyl-CoA. 3-Hydroxy-3-(4-methylpent-3-en-1-yl)glutaryl-CoA <=> 7-Methyl-3-oxo-6-octenoyl-CoA + Acetate (R08090, EC 4.1.3.4). Catalysed by hydroxymethylglutaryl-CoA lyase: HMGCL (100855521), HMGCLL1 (481852).
3-Hydroxy-5-methylhex-4-enoyl-CoA <=> 5-Methyl-3-oxo-4-hexenoyl-CoA. 3-Hydroxy-5-methylhex-4-enoyl-CoA + NAD+ <=> 5-Methyl-3-oxo-4-hexenoyl-CoA + NADH + H+ (R08094, EC 1.1.1.35). Catalysed by 3-hydroxyacyl-CoA dehydrogenase: HADH.
O-Phospho-L-serine <=> 3-Phosphonooxypyruvate. O-Phospho-L-serine + 2-Oxoglutarate <=> 3-Phosphonooxypyruvate + L-Glutamate (R04173, EC 2.6.1.52). Catalysed by phosphoserine aminotransferase: PSAT1 (476318).
Protoanemonin <=> cis-Acetylacrylate. Protoanemonin + H2O <=> cis-Acetylacrylate (R05510, EC 3.1.1.45). Catalysed by carboxymethylenebutenolidase: CMBL (478619).
cis-4-Carboxymethylenebut-2-en-4-olide <=> 2-Maleylacetate. cis-4-Carboxymethylenebut-2-en-4-olide + H2O <=> 2-Maleylacetate (R03893, EC 3.1.1.45). Catalysed by carboxymethylenebutenolidase: CMBL.
Chloroacetaldehyde <=> Chloroacetic acid. Chloroacetaldehyde + NAD+ + H2O <=> Chloroacetic acid + NADH + H+ (R05286, EC 1.2.1.3). Catalysed by aldehyde dehydrogenase (NAD+): ALDH3A2, ALDH1B1, ALDH16A1, ALDH2.
trans-3-Chloro-2-propene-1-ol <=> trans-3-Chloroallyl aldehyde. trans-3-Chloro-2-propene-1-ol + NAD+ <=> trans-3-Chloroallyl aldehyde + NADH + H+ (R05233, EC 1.1.1.1). Catalysed by S-(hydroxymethyl)glutathione dehydrogenase / alcohol dehydrogenase: ADH5.
trans-3-Chloroallyl aldehyde <=> trans-3-Chloroacrylic acid. trans-3-Chloroallyl aldehyde + H2O <=> trans-3-Chloroacrylic acid + 2 H+ (R05237, EC 1.2.1.3). Catalysed by aldehyde dehydrogenase (NAD+): ALDH3A2, ALDH1B1, ALDH16A1, ALDH2.
cis-3-Chloro-2-propene-1-ol <=> cis-3-Chloroallyl aldehyde. cis-3-Chloro-2-propene-1-ol + NAD+ <=> cis-3-Chloroallyl aldehyde + NADH + H+ (R05234, EC 1.1.1.1). Catalysed by S-(hydroxymethyl)glutathione dehydrogenase / alcohol dehydrogenase: ADH5.
cis-3-Chloroallyl aldehyde <=> cis-3-Chloroacrylic acid. cis-3-Chloroallyl aldehyde + H2O <=> cis-3-Chloroacrylic acid + 2 H+ (R05238, EC 1.2.1.3). Catalysed by aldehyde dehydrogenase (NAD+): ALDH3A2, ALDH1B1, ALDH16A1, ALDH2.
Phenylacetaldehyde <=> Phenylacetic acid. Phenylacetaldehyde + NAD+ + H2O <=> Phenylacetic acid + NADH + H+ (R02536, EC 1.2.1.5). Catalysed by aldehyde dehydrogenase (NAD(P)+): ALDH3B1, ALDH3A1, 611806.
Phenylacetaldehyde <=> Phenylacetic acid. Phenylacetaldehyde + NADP+ + H2O <=> Phenylacetic acid + NADPH + H+ (R02537, EC 1.2.1.5). Catalysed by aldehyde dehydrogenase (NAD(P)+): ALDH3B1, ALDH3A1, 611806.
cis-2-Chloro-4-carboxymethylenebut-2-en-1,4-olide <=> 2-Chloromaleylacetate. cis-2-Chloro-4-carboxymethylenebut-2-en-1,4-olide + H2O <=> 2-Chloromaleylacetate (R05511, EC 3.1.1.45). Catalysed by carboxymethylenebutenolidase: CMBL.
trans-4-Carboxymethylenebut-2-en-4-olide <=> 2-Maleylacetate. trans-4-Carboxymethylenebut-2-en-4-olide + H2O <=> 2-Maleylacetate (R06838, EC 3.1.1.45). Catalysed by carboxymethylenebutenolidase: CMBL.
2,5-Dichloro-carboxymethylenebut-2-en-4-olide <=> 2,5-Dichloro-4-oxohex-2-enedioate. 2,5-Dichloro-carboxymethylenebut-2-en-4-olide + H2O <=> 2,5-Dichloro-4-oxohex-2-enedioate (R06835, EC 3.1.1.45). Catalysed by carboxymethylenebutenolidase: CMBL.
1-Hydroxymethylnaphthalene <=> 1-Naphthaldehyde. 1-Hydroxymethylnaphthalene + NAD+ <=> 1-Naphthaldehyde + NADH + H+ (R06917, EC 1.1.1.1). Catalysed by S-(hydroxymethyl)glutathione dehydrogenase / alcohol dehydrogenase: ADH5.
(2-Naphthyl)methanol <=> 2-Naphthaldehyde. (2-Naphthyl)methanol + NAD+ <=> 2-Naphthaldehyde + NADH + H+ (R06927, EC 1.1.1.1). Catalysed by S-(hydroxymethyl)glutathione dehydrogenase / alcohol dehydrogenase: ADH5.
5-Fluoromuconolactone <=> 2-Maleylacetate. 5-Fluoromuconolactone + H2O <=> 2-Maleylacetate + Hydrofluoric acid (R08120, EC 3.1.1.45). Catalysed by carboxymethylenebutenolidase: CMBL.
4-Fluoromuconolactone <=> 2-Maleylacetate. 4-Fluoromuconolactone + H2O <=> 2-Maleylacetate + Hydrofluoric acid (R08121, EC 3.1.1.45). Catalysed by carboxymethylenebutenolidase: CMBL.
L-Fucose <=> L-Fucono-1,5-lactone. L-Fucose + NAD+ <=> L-Fucono-1,5-lactone + NADH + H+ (R08926, EC 1.1.1.122). Catalysed by D-threo-aldose 1-dehydrogenase: HSD17B14 (476420).
L-Fuconate <=> 2-Dehydro-3-deoxy-L-fuconate. L-Fuconate <=> 2-Dehydro-3-deoxy-L-fuconate + H2O (R03688, EC 4.2.1.68). Catalysed by L-fuconate dehydratase: ENOSF1 (480185).
2,3,5-Trichlorodienelactone <=> 2,3,5-Trichloromaleylacetate. 2,3,5-Trichlorodienelactone + H2O <=> 2,3,5-Trichloromaleylacetate (R09136, EC 3.1.1.45). Catalysed by carboxymethylenebutenolidase: CMBL.
3-Chloro-2-methyldienelactone <=> 3-Chloro-2-methylmaleylacetate. 3-Chloro-2-methyldienelactone + H2O <=> 3-Chloro-2-methylmaleylacetate (R09220, EC 3.1.1.45). Catalysed by carboxymethylenebutenolidase: CMBL.
2-Chloro-5-methyl-cis-dienelactone <=> 2-Chloro-5-methylmaleylacetate. 2-Chloro-5-methyl-cis-dienelactone + H2O <=> 2-Chloro-5-methylmaleylacetate (R09222, EC 3.1.1.45). Catalysed by carboxymethylenebutenolidase: CMBL.

Other genes on the map:
AMACR (612603): alpha-methylacyl-CoA racemase [K01796; EC 5.1.99.4]
FUOM (491696): fucose mutarotase isoform X1 [K02431; EC 5.1.3.29]
PDHX (475942): dihydrolipoamide dehydrogenase-binding protein of pyruvate dehydrogenase complex [K13997]

Modules complete in this genome:
Pentose phosphate pathway (Pentose phosphate cycle) (M00004)
Pentose phosphate pathway, oxidative phase, glucose-6P => ribulose-5P (M00006)
Pentose phosphate pathway, non-oxidative phase, fructose-6P => ribose-5P (M00007)
